AGORA2 Acinetobacter baumannii ANC 4097: Arginine and proline metabolism
Organism: Acinetobacter baumannii ANC 4097
27 reactions and 34 genes.

- trans-4-hydroxy-L-proline <-> cis-4-Hydroxy-D-proline in the cytosol. trans-4-Hydroxy-L-proline 2-epimerase (EC 5.1.1.8), encoded by F912_RS12885.
- cis-4-Hydroxy-D-proline + O2 -> 1-Pyrroline-4-hydroxy-2-carboxylate + Hydrogen peroxide + H+ in the cytosol. cis-4-Hydroxy-D-proline:oxygen oxidoreductase (deaminating) (EC 1.4.3.3), encoded by F912_RS12890.
- 1-Pyrroline-4-hydroxy-2-carboxylate + H2O + H+ <-> 2,5-Dioxopentanoate + Ammonium in the cytosol. 1-Pyrroline-4-hydroxy-2-carboxylate aminohydrolase (decyclizing) (EC 3.5.4.22), encoded by F912_RS12870.
- 5-Deoxyadenosine + H2O -> 5-deoxyribose + Adenine in the cytosol. 5-deoxyadenosine nuclosidase, no gene assigned.
- N-acetyl-L-glutamate(2-) + ATP -> N-acetyl-L-gamma-glutamyl phosphate(3-) + ADP in the cytosol. acetylglutamate kinase (EC 2.7.2.8), encoded by 1217638.3.675_19_1.peg.
- N(2)-acetyl-L-ornithine + 2-Oxoglutarate <-> 2-acetamido-5-oxopentanoate + L-glutamate in the cytosol. acetylornithine transaminase (EC 2.6.1.11), encoded by 1217638.3.2133_7.peg.
- ATP + L-glutamate -> ADP + L-Glutamate 5-phosphate in the cytosol. glutamate 5-kinase (EC 2.7.2.11), encoded by 1217638.3.2868.peg.
- L-Glutamate 5-phosphate + H+ + NADPH <-> L-Glutamate 5-semialdehyde + NADP+ + phosphate in the cytosol. Glutamate-5-semialdehyde dehydrogenase, reversible (EC 1.2.1.41), encoded by 1217638.3.510.peg.
- S-Adenosyl-L-methionine + H+ -> S-Adenosylmethioninamine + CO2 in the cytosol. Adenosylmethionine Decarboxylase (EC 4.1.1.50), no gene assigned.
- Allophanate + H2O + 3 H+ -> 2 CO2 + 2 Ammonium in the cytosol. allophanate hydrolase (EC 3.5.1.54), encoded by F912_RS12705 or (F912_RS12620 and F912_RS12620).
- L-arginine + H2O -> L-citrulline + Ammonium in the cytosol. Arginine deiminase (EC 3.5.3.6), no gene assigned.
- L-arginine + Succinyl-CoA -> CoA + H+ + N2-Succinyl-L-arginine in the cytosol. Arginine succinyltransferase (EC 2.3.1.109), encoded by F912_RS11265 or F912_RS23080.
- 2 H2O + 2 H+ + N2-Succinyl-L-arginine -> CO2 + 2 Ammonium + N2-Succinyl-L-ornithine in the cytosol. Succinylarginine dihydrolase (EC 2.6.1.69), encoded by F912_RS23070.
- 2-Oxoglutarate + N2-Succinyl-L-ornithine -> L-glutamate + N2-Succinyl-L-glutamate 5-semialdehyde in the cytosol. Succinylornithine transaminase (EC 2.6.1.81), encoded by F912_RS11260 or F912_RS23085.
- H2O + NAD+ + N2-Succinyl-L-glutamate 5-semialdehyde -> 2 H+ + NADH + N2-Succinyl-L-glutamate in the cytosol. Succinylglutamic semialdehyde dehydrogenase (EC 1.2.1.71), encoded by F912_RS23075.
- H2O + N2-Succinyl-L-glutamate -> L-glutamate + Succinate in the cytosol. Succinylglutamate desuccinylase (EC 3.5.1.96), encoded by F912_RS23065.
- ATP + CO2 + Ammonium <-> ADP + Carbamoyl phosphate + 2 H+ in the cytosol. Carbamate kinase (EC 2.7.2.2), no gene assigned.
- 2-Oxoglutarate + erythro-4-hydroxy-L-glutamate(1-) -> 4-hydroxy-2-oxoglutarate(2-) + L-glutamate in the cytosol. L-Erythro-4-Hydroxyglutamate:2-Oxoglutarate Aminotransferase (EC 2.6.1.1), encoded by F912_RS06855 or F912_RS13785 or F912_RS19890 or F912_RS13545 or F912_RS24805.
- 4-hydroxy-2-oxoglutarate(2-) <-> glyoxylate + Pyruvate in the cytosol. 2-dehydro-3-deoxy-phosphogluconate aldolase (EC 4.1.2.14), encoded by F912_RS08285 and F912_RS08285.
- 5-Methylthioadenosine + H2O -> 5-Methylthio-D-ribose + Adenine in the cytosol. methylthioadenosine nucleosidase (EC 3.2.2.16), encoded by F912_RS06015 and F912_RS06015.
- Ornithine -> Ammonium + L-proline in the cytosol. ornithine cyclodeaminase (EC 4.3.1.12), encoded by 1217638.3.4038.peg.
- NADP+ + L-proline <-> 1-Pyrroline-5-carboxylate + 2 H+ + NADPH in the cytosol. L-ProlineNADP+ 5-oxidoreductase (EC 1.5.1.2), encoded by F912_RS08885 or F912_RS12235.
- NAD+ + L-proline -> 1-Pyrroline-5-carboxylate + 2 H+ + NADH in the cytosol. L-ProlineNAD+ 5-Oxidoreductase (EC 1.5.1.2, 1.5.99.8), encoded by F912_RS08885 or F912_RS12235.
- FAD + L-proline -> 1-Pyrroline-5-carboxylate + FADH2 + H+ in the cytosol. Proline Dehydrogenase (EC 1.5.-.-, 1.5.99.8), encoded by F912_RS14125.
- 2-Oxoglutarate + Ornithine -> L-Glutamate 5-semialdehyde + L-glutamate in the cytosol. ornithine transaminase (EC 2.6.1.13), no gene assigned.
- trans-4-hydroxy-L-proline + FAD <-> L-1-Pyrroline-3-hydroxy-5-carboxylate + FADH2 + H+ in the cytosol. Proline dehydrogenase (trans-4-Hydroxy-L-proline) (EC 1.5.99.8), encoded by F912_RS14125.
- H2O + 2 H+ + Urea -> CO2 + 2 Ammonium in the cytosol. urease (EC 3.5.1.5), encoded by (F912_RS10740 and F912_RS10735 and F912_RS10730) or (F912_RS10755 and F912_RS10725 and F912_RS10745 and F912_RS10750).

Genes: F912_RS12870, F912_RS12885, F912_RS12890, 1217638.3.675_19_1.peg, 1217638.3.2133_7.peg, F912_RS12705, F912_RS12620, F912_RS11265, F912_RS23080, F912_RS08285, F912_RS06855, F912_RS13785, F912_RS19890, F912_RS13545, F912_RS24805, 1217638.3.510.peg, 1217638.3.2868.peg, F912_RS06015, 1217638.3.4038.peg, F912_RS08885, F912_RS12235, F912_RS14125, F912_RS23070, F912_RS23065, F912_RS23075, F912_RS11260, F912_RS23085, F912_RS10740, F912_RS10735, F912_RS10730, F912_RS10755, F912_RS10725, F912_RS10745, F912_RS10750